One subsystem of KBase model GCF_001483385.1, a genome-scale metabolic model of Tenacibaculum dicentrarchi: 4 reactions and 5 genes.
The model file names no subsystems; reactions are grouped by the subsystem or pathway that their identifiers have in BiGG, VMH, KEGG or MetaCyc, so a group may be only a fragment of its pathway.

1. L-phenylalanine carboxy-lyase (phenylethylamine-forming), EC 4.1.1.28, 4.1.1.53
   L-Phenylalanine + H+ → CO2 + Phenethylamine  (cytosol)
   Genes: AUW17_RS05700

2. (S)-3-hydroxyacyl-CoA:NAD+ oxidoreductase, EC 1.1.1.157, 1.1.1.35
   NAD + 4 H+ + (3S)-3-Hydroxyadipyl-CoA ⇌ NADH + 3-Oxoadipyl-CoA  (cytosol)
   Genes: AUW17_RS09540

3. L-Phenylalanine:2-oxoglutarate aminotransferase, EC 2.6.1.1, 2.6.1.5, 2.6.1.57
   2-Oxoglutarate + L-Phenylalanine ⇌ L-Glutamate + Phenylpyruvate  (cytosol)
   Genes: AUW17_RS02205 or AUW17_RS07415

4. Phenylpyruvate:oxygen oxidoreductase (hydroxylating,decarboxylating), EC 1.13.11.27
   O2 + Phenylpyruvate → CO2 + 2-Hydroxyphenylacetate  (cytosol)
   Genes: AUW17_RS00610

Genes: AUW17_RS00610, AUW17_RS05700, AUW17_RS09540, AUW17_RS02205, AUW17_RS07415

Subsystem: Phenylalanine metabolism